Lactobacillus fructivorans KCTC 3543 = DSM 20203 (Tjmoutinho/Lactobacillus): Amino sugar and nucleotide sugar metabolism
Organism: Fructilactobacillus fructivorans
10 reactions and 8 genes.
The model file names no subsystems; reactions are grouped by the subsystem or pathway that their identifiers have in BiGG, VMH, KEGG or MetaCyc, so a group may be only a fragment of its pathway.

reaction | equation | compartment | EC | gene rule | PMID
rxn02975_c: CDP-3,6-dideoxy-D-glucose 2-epimerase | CDPparatose <-> CDPtyvelose | cytosol | 5.1.3.10 | 941770_._4_._peg_._1110 | -
rxn02285_c: UDP-N-acetylmuramate:NADP+ oxidoreductase | NADP + UDP-MurNAc <-> NADPH + H+ + UDP-N-acetylglucosamine enolpyruvate | cytosol | 1.1.1.158, 1.3.1.98 | 941770_._4_._peg_._790 | -
rxn00461_c: Phosphoenolpyruvate:UDP-N-acetyl-D-glucosamine 1-carboxyvinyl-transferase | UDP-N-acetylglucosamine + Phosphoenolpyruvate <-> Phosphate + UDP-N-acetylglucosamine enolpyruvate | cytosol | 2.5.1.7 | 941770_._4_._peg_._844 or 941770_._4_._peg_._936 | -
rxn03638_c: Acetyl-CoA:D-glucosamine-1-phosphate N-acetyltransferase | Acetyl-CoA + D-Glucosamine1-phosphate -> CoA + H+ + N-Acetyl-D-glucosamine1-phosphate | cytosol | 2.3.1.157 | 941770_._4_._peg_._943 and 941770_._4_._peg_._943 | -
rxn00293_c: UTP:N-acetyl-alpha-D-glucosamine-1-phosphate uridylyltransferase | UTP + N-Acetyl-D-glucosamine1-phosphate <-> PPi + UDP-N-acetylglucosamine | cytosol | 2.7.7.23 | 941770_._4_._peg_._943 and 941770_._4_._peg_._943 | -
rxn00292_c: UDP-N-acetyl-D-glucosamine 2-epimerase | H2O + UDP-N-acetylglucosamine -> UDP + N-Acetyl-D-mannosamine | cytosol | 3.2.1.183, 5.1.3.14 | 941770_._4_._peg_._1110 | -
rxn00295_c: UDP-N-acetyl-D-glucosamine 4-epimerase | UDP-N-acetylglucosamine <-> UDP-N-acetyl-D-galactosamine | cytosol | 5.1.3.2, 5.1.3.7 | 941770_._4_._peg_._661 | -
rxn00297_c: UDP-N-acetyl-D-glucosamine 2-epimerase | UDP-N-acetylglucosamine <-> UDP-N-acetyl-D-mannosamine | cytosol | 5.1.3.14 | 941770_._4_._peg_._1110 | -
rxn01455_c: ATP:D-galacturonate 1-phosphotransferase | ATP + D-Galacturonate <-> ADP + H+ + D-Galacturonate 1-phosphate | cytosol | 2.7.1.44 | 941770_._4_._peg_._123 | -
rxn01485_c: D-Glucosamine 1-phosphate 1,6-phosphomutase | D-Glucosamine1-phosphate <-> D-Glucosamine phosphate | cytosol | 5.4.2.10 | 941770_._4_._peg_._795 | -